D-Arginine and D-ornithine metabolism in an organism or community that the file does not name
Subsystem of 1496.3075.PATRIC.KEGGprot.bhi (csbl/cdifficile_diet_interactions), a genome-scale metabolic model of an organism or community that the file does not name. It holds 4 reactions and 4 genes.
The model file names no subsystems; reactions are grouped by the subsystem or pathway that their identifiers have in BiGG, VMH, KEGG or MetaCyc, so a group may be only a fragment of its pathway.
Identifiers like cdf:CD630_04480 are KEGG genes, often of other species, which seem to stand in for this genome's matching genes.

reaction | equation | compartment | EC | gene rule | PMID
Ornithine Racemase | Ornithine ⇌ D-Ornithine | cytosol | 5.1.1.10, 5.1.1.12, 5.1.1.9 | cdf:CD630_04480 | -
D-Ornithine 4,5-aminomutase | D-Ornithine ⇌ 2,4-Diaminopentanoate | cytosol | 5.4.3.5 | cdf:CD630_04450 or cdc:CD196_0403 | -
D-Threo-2,4-Diaminopentanoate:Nadp+ Oxidoreductase(Deaminating) | H2O + NADP + 2,4-Diaminopentanoate ⇌ 2-Amino-4-oxopentanoate + NADPH + NH3 + H+ | cytosol | 1.4.1.12 | cdf:CD630_04420 | -
D-threo-2,4-diaminopentanoate:NAD+ oxidoreductase (deaminating) | H2O + NAD + 2,4-Diaminopentanoate ⇌ NADH + NH3 + H+ + 2-Amino-4-oxopentanoate | cytosol | 1.4.1.12 | cdf:CD630_04420 | -